# Citrate cycle (TCA cycle) - Mycobacterium sp. JLS
KEGG pathway mjl00020
Organism: Mycobacterium sp. JLS (Prokaryotes > Bacteria > Actinomycetota > Mycobacterium)
Projected from a reference pathway through KEGG orthologs, so not all of it need apply to this organism.
Class: Metabolism > Carbohydrate metabolism

The citrate cycle (TCA cycle, Krebs cycle) is an important aerobic pathway for the final steps of the oxidation of carbohydrates and fatty acids. The cycle starts with acetyl-CoA, the activated form of acetate, derived from glycolysis and pyruvate oxidation for carbohydrates and from beta oxidation of fatty acids. The two-carbon acetyl group in acetyl-CoA is transferred to the four-carbon compound of oxaloacetate to form the six-carbon compound of citrate. In a series of reactions two carbons in citrate are oxidized to CO2 and the reaction pathway supplies NADH for use in the oxidative phosphorylation and other metabolic processes. The pathway also supplies important precursor metabolites including 2-oxoglutarate. At the end of the cycle the remaining four-carbon part is transformed back to oxaloacetate. According to the genome sequence data, many organisms seem to lack genes for the full cycle, but contain genes for specific segments.

## Citrate cycle (TCA cycle, Krebs cycle) (module M00009, complete in this genome)
Step 1: Acetyl-CoA + Oxaloacetate <=> Citrate. Citrate + CoA <=> Acetyl-CoA + H2O + Oxaloacetate (R00351, EC 2.3.3.1). Catalysed by citrate synthase: Mjls_4838, Mjls_4841.
Step 2: Citrate <=> Isocitrate. Citrate <=> cis-Aconitate + H2O (R01325, EC 4.2.1.3). Catalysed by aconitate hydratase: Mjls_2486. Then: Isocitrate <=> cis-Aconitate + H2O (R01900, EC 4.2.1.3). Catalysed by aconitate hydratase: Mjls_2486. Alternatively: Citrate <=> Isocitrate (R01324, EC 4.2.1.3). Catalysed by aconitate hydratase: Mjls_2486.
Step 3: Isocitrate => 2-Oxoglutarate. Isocitrate + NADP+ <=> Oxalosuccinate + NADPH + H+ (R01899, EC 1.1.1.42). Catalysed by isocitrate dehydrogenase: Mjls_1236. Then: Oxalosuccinate <=> 2-Oxoglutarate + CO2 (R00268, EC 1.1.1.42). Catalysed by isocitrate dehydrogenase: Mjls_1236. Alternatively: Isocitrate + NADP+ <=> 2-Oxoglutarate + CO2 + NADPH + H+ (R00267, EC 1.1.1.42). Catalysed by isocitrate dehydrogenase: Mjls_1236.
Step 4: 2-Oxoglutarate + Enzyme N6-(lipoyl)lysine => [Dihydrolipoyllysine-residue succinyltransferase] S-succinyldihydrolipoyllysine. 2-Oxoglutarate + Thiamin diphosphate <=> 3-Carboxy-1-hydroxypropyl-ThPP + CO2 (R00621, EC 1.2.4.2). Catalysed by multifunctional 2-oxoglutarate metabolism enzyme: Mjls_3987. Then: 3-Carboxy-1-hydroxypropyl-ThPP + Enzyme N6-(lipoyl)lysine <=> [Dihydrolipoyllysine-residue succinyltransferase] S-succinyldihydrolipoyllysine + Thiamin diphosphate (R03316, EC 1.2.4.2). Catalysed by multifunctional 2-oxoglutarate metabolism enzyme: Mjls_3987. Alternatively: 2-Oxoglutarate + Enzyme N6-(lipoyl)lysine <=> [Dihydrolipoyllysine-residue succinyltransferase] S-succinyldihydrolipoyllysine + CO2 (R01700, EC 1.2.4.2). Catalysed by multifunctional 2-oxoglutarate metabolism enzyme: Mjls_3987.
Step 5: [Dihydrolipoyllysine-residue succinyltransferase] S-succinyldihydrolipoyllysine <=> Succinyl-CoA + Enzyme N6-(dihydrolipoyl)lysine. Succinyl-CoA + Enzyme N6-(dihydrolipoyl)lysine <=> CoA + [Dihydrolipoyllysine-residue succinyltransferase] S-succinyldihydrolipoyllysine (R02570, EC 2.3.1.61). Catalysed by multifunctional 2-oxoglutarate metabolism enzyme: Mjls_3987.
Step 6: Enzyme N6-(dihydrolipoyl)lysine <=> Enzyme N6-(lipoyl)lysine. Enzyme N6-(dihydrolipoyl)lysine + NAD+ <=> Enzyme N6-(lipoyl)lysine + NADH + H+ (R07618, EC 1.8.1.4). Catalysed by dihydrolipoyl dehydrogenase: Mjls_0624.
  Alternative to steps 4-5: 2-Oxoglutarate <=> Succinyl-CoA. 2 Reduced ferredoxin + Succinyl-CoA + CO2 + 2 H+ <=> 2 Oxidized ferredoxin + 2-Oxoglutarate + CoA (R01197, EC 1.2.7.11, 1.2.7.3). Catalysed by 2-oxoglutarate/2-oxoacid ferredoxin oxidoreductase subunit alpha: Mjls_3572; 2-oxoglutarate/2-oxoacid ferredoxin oxidoreductase subunit beta: Mjls_3571.
Step 7: Succinyl-CoA <=> Succinate. ATP + Succinate + CoA <=> ADP + Orthophosphate + Succinyl-CoA (R00405, EC 6.2.1.5). Catalysed by succinyl-CoA synthetase alpha subunit: Mjls_4706; succinyl-CoA synthetase beta subunit: Mjls_4707.
Step 8: Succinate <=> Fumarate. Quinone + Succinate <=> Hydroquinone + Fumarate (R02164, EC 1.3.5.1). Catalysed by succinate dehydrogenase flavoprotein subunit: Mjls_0243, Mjls_1254, Mjls_2241, Mjls_1608; succinate dehydrogenase iron-sulfur subunit: Mjls_0242, Mjls_1253; succinate dehydrogenase cytochrome b subunit: Mjls_1256; succinate dehydrogenase membrane anchor subunit: Mjls_1255.
Step 9: Fumarate <=> (S)-Malate. (S)-Malate <=> Fumarate + H2O (R01082, EC 4.2.1.2). Catalysed by fumarate hydratase, class II: Mjls_4353.
Step 10: (S)-Malate => Oxaloacetate. (S)-Malate + Quinone <=> Oxaloacetate + Hydroquinone (R00361, EC 1.1.5.4). Catalysed by malate dehydrogenase (quinone): Mjls_2052.

## Pyruvate oxidation, pyruvate => acetyl-CoA (module M00307, complete in this genome)
Step 1: Pyruvate + Thiamin diphosphate => 2-(alpha-Hydroxyethyl)thiamine diphosphate. Pyruvate + Thiamin diphosphate <=> 2-(alpha-Hydroxyethyl)thiamine diphosphate + CO2 (R00014, EC 1.2.4.1). Catalysed by pyruvate dehydrogenase E1 component subunit alpha: Mjls_1119; pyruvate dehydrogenase E1 component subunit beta: Mjls_1120; pyruvate dehydrogenase E1 component: Mjls_3373.
Step 2: 2-(alpha-Hydroxyethyl)thiamine diphosphate + Enzyme N6-(lipoyl)lysine <=> [Dihydrolipoyllysine-residue acetyltransferase] S-acetyldihydrolipoyllysine + Thiamin diphosphate (R03270, EC 1.2.4.1). Catalysed by pyruvate dehydrogenase E1 component subunit alpha: Mjls_1119; pyruvate dehydrogenase E1 component subunit beta: Mjls_1120; pyruvate dehydrogenase E1 component: Mjls_3373.
Step 3: [Dihydrolipoyllysine-residue acetyltransferase] S-acetyldihydrolipoyllysine <=> Acetyl-CoA + Enzyme N6-(dihydrolipoyl)lysine. Acetyl-CoA + Enzyme N6-(dihydrolipoyl)lysine <=> CoA + [Dihydrolipoyllysine-residue acetyltransferase] S-acetyldihydrolipoyllysine (R02569, EC 2.3.1.12). Catalysed by pyruvate dehydrogenase E2 component (dihydrolipoyllysine-residue acetyltransferase): Mjls_1121, Mjls_3324.
  Alternative to steps 1-3: Pyruvate => Acetyl-CoA. Pyruvate + CoA + NAD+ <=> Acetyl-CoA + CO2 + NADH + H+ (R00209, EC 1.2.1.104). Catalysed by pyruvate dehydrogenase E1 component subunit alpha: Mjls_1119; pyruvate dehydrogenase E1 component subunit beta: Mjls_1120; pyruvate dehydrogenase E1 component: Mjls_3373; dihydrolipoyl dehydrogenase: Mjls_0624; pyruvate dehydrogenase E2 component (dihydrolipoyllysine-residue acetyltransferase): Mjls_1121, Mjls_3324. Alternatively: 2 Reduced ferredoxin + Acetyl-CoA + CO2 + 2 H+ <=> 2 Oxidized ferredoxin + Pyruvate + CoA (R01196, EC 1.2.7.1, 1.2.7.11). Catalysed by 2-oxoglutarate/2-oxoacid ferredoxin oxidoreductase subunit alpha: Mjls_3572; 2-oxoglutarate/2-oxoacid ferredoxin oxidoreductase subunit beta: Mjls_3571; pyruvate-ferredoxin/flavodoxin oxidoreductase: Mjls_5233. Alternatively: Pyruvate + CoA + Oxidized flavodoxin <=> Acetyl-CoA + CO2 + Reduced flavodoxin (R10866, EC 1.2.8.1). Catalysed by pyruvate-ferredoxin/flavodoxin oxidoreductase: Mjls_5233.
Step 4: Enzyme N6-(dihydrolipoyl)lysine <=> Enzyme N6-(lipoyl)lysine. Reaction R07618 (Mjls_0624), as in step 6 of module M00009.

## Further reactions
  Oxaloacetate => Phosphoenolpyruvate. GTP + Oxaloacetate <=> GDP + Phosphoenolpyruvate + CO2 (R00431, EC 4.1.1.32). Catalysed by phosphoenolpyruvate carboxykinase (GTP): Mjls_0165.
  Oxaloacetate => Phosphoenolpyruvate. ITP + Oxaloacetate <=> IDP + Phosphoenolpyruvate + CO2 (R00726, EC 4.1.1.32). Catalysed by phosphoenolpyruvate carboxykinase (GTP): Mjls_0165.
  Pyruvate => Oxaloacetate. ATP + Pyruvate + HCO3- <=> ADP + Orthophosphate + Oxaloacetate (R00344, EC 6.4.1.1). Catalysed by pyruvate carboxylase: Mjls_1923.

## Modules complete in this genome
  Citrate cycle, first carbon oxidation, oxaloacetate => 2-oxoglutarate (M00010)
  Citrate cycle, second carbon oxidation, 2-oxoglutarate => oxaloacetate (M00011)
  Gluconeogenesis, oxaloacetate => fructose-6P (M00003)
  Citrate cycle (TCA cycle, Krebs cycle) (M00009)
  Pyruvate oxidation, pyruvate => acetyl-CoA (M00307)
